Cardiolipin Biosynthesis CL(20:2(11Z,14Z)/14:0/16:1(9Z)/16:0) (SMP0671434)

Organism: Rattus norvegicus
Category: Metabolite Pathway / Metabolic
Propagated by homology from SMP0228861

Description
Cardiolipin (CL) is an important component of the inner mitochondrial membrane where it constitutes about 20% of the total lipid composition. It is essential for the optimal function of numerous enzymes that are involved in mitochondrial energy metabolism (Wikipedia). Cardiolipin biosynthesis occurs mainly in the mitochondria, but there also exists an alternative synthesis route for CDP-diacylglycerol that takes place in the endoplasmic reticulum. This second route may supplement this pathway. All membrane-localized enzymes are coloured dark green in the image. First, dihydroxyacetone phosphate (or glycerone phosphate) from glycolysis is used by the cytosolic enzyme glycerol-3-phosphate dehydrogenase [NAD(+)] to synthesize sn-glycerol 3-phosphate. Second, the mitochondrial outer membrane enzyme glycerol-3-phosphate acyltransferase esterifies an acyl-group to the sn-1 position of sn-glycerol 3-phosphate to form 1-acyl-sn-glycerol 3-phosphate (lysophosphatidic acid or LPA). Third, the enzyme 1-acyl-sn-glycerol-3-phosphate acyltransferase converts LPA into phosphatidic acid (PA or 1,2-diacyl-sn-glycerol 3-phosphate) by esterifying an acyl-group to the sn-2 position of the glycerol backbone. PA is then transferred to the inner mitochondrial membrane to continue cardiolipin synthesis. Fourth, magnesium-dependent phosphatidate cytidylyltransferase catalyzes the conversion of PA into CDP-diacylglycerol. Fifth, CDP-diacylglycerol--glycerol-3-phosphate 3-phosphatidyltransferase synthesizes phosphatidylglycerophosphate (PGP). Sixth, phosphatidylglycerophosphatase and protein-tyrosine phosphatase dephosphorylates PGP to form phosphatidylglycerol (PG). Last, cardiolipin synthase catalyzes the synthesis of cardiolipin by transferring a phosphatidyl group from a second CDP-diacylglycerol to PG. It requires a divalent metal cation cofactor.

References
PMID 15057822, PMID 22673903, PMID 15489334, PMID 15632090